Arginine and proline metabolism in Thermus thermophilus (strain HB27 / ATCC BAA-163 / DSM 7039)
Subsystem of Path2Models BMID000000140556, a genome-scale metabolic model of Thermus thermophilus (strain HB27 / ATCC BAA-163 / DSM 7039). It holds 47 reactions and 64 genes.
The model assigns no subsystems; reactions are grouped by the KEGG pathway of their KEGG reaction, so a group may be only a fragment of its pathway. Arrows are two-way because the pipeline did not curate directions.

1. 2-(Nomega-L-arginino)succinate arginine-lyase (fumarate-forming), EC 4.3.2.1
   L-argininium(1+) + fumarate(2-) <=> (N(omega)-L-arginino)succinate(1-)  (intracellular)
   Genes: TTC1702 or MetaCyc_GCAT_1735_MONOMER

2. L-Citrulline:L-aspartate ligase (AMP-forming), EC 6.3.4.5
   H(+) + diphosphate(3-) + AMP + (N(omega)-L-arginino)succinate(1-) <=> L-citrulline zwitterion + ATP + L-aspartate(1-)  (intracellular)
   Genes: TTC1701 or MetaCyc_GCAT_1734_MONOMER

3. Carbamoyl-phosphate:L-ornithine carbamoyltransferase, EC 2.1.3.3
   H(+) + L-citrulline zwitterion + phosphate <=> L-ornithinium(1+) + carbamoyl phosphate(2-)  (intracellular)
   Genes: TTC0838 or MetaCyc_GCAT_851_MONOMER

4. L-Arginine amidinohydrolase, EC 3.5.3.1
   H2O + L-argininium(1+) <=> L-ornithinium(1+) + urea  (intracellular)
   Genes: TTC1132 or MetaCyc_GCAT_1145_MONOMER

5. N2-Acetyl-L-ornithine:L-glutamate N-acetyltransferase, EC 2.3.1.35
   L-ornithinium(1+) + N-acetyl-L-glutamate(2-) <=> N(2)-acetyl-L-ornithine zwitterion + L-glutamate  (intracellular)
   Genes: TTC0835 or MetaCyc_GCAT_848_MONOMER

6. N2-Acetyl-L-ornithine:2-oxoglutarate aminotransferase, EC 2.6.1.11
   2-oxoglutarate + N(2)-acetyl-L-ornithine zwitterion <=> 2-acetamido-5-oxopentanoate + L-glutamate  (intracellular)
   Genes: TTC1393 or MetaCyc_GCAT_1411_MONOMER

7. N-acetyl-L-glutamate-5-semialdehyde:NADP+ 5-oxidoreductase (phosphrylating), EC 1.2.1.38
   H(+) + N-acetyl-L-gamma-glutamyl phosphate(3-) + NADPH <=> 2-acetamido-5-oxopentanoate + NADP(+) + phosphate  (intracellular)
   Genes: TTC0836 or TTC1542 or MetaCyc_GCAT_849_MONOMER or MetaCyc_GCAT_1564_MONOMER

8. L-Glutamate:NADP+ oxidoreductase (deaminating), EC 1.4.1.13, 1.4.1.2, 1.4.1.3, 1.4.1.4
   H2O + NADP(+) + L-glutamate <=> H(+) + NH4(+) + 2-oxoglutarate + NADPH  (intracellular)
   Genes: TTC1211 or TTC1212 or TTC1104 or TTC1960 or MetaCyc_GCAT_1226_MONOMER or MetaCyc_GCAT_1227_MONOMER or MetaCyc_GCAT_1117_MONOMER

9. L-glutamate:NAD+ oxidoreductase (deaminating), EC 1.4.1.2, 1.4.1.3, 1.4.1.4
   H2O + NAD(+) + L-glutamate <=> H(+) + NADH(2-) + NH4(+) + 2-oxoglutarate  (intracellular)
   Genes: TTC1211 or TTC1212 or TTC1104 or TTC1960

10. L-erythro-4-hydroxyglutamate:2-oxoglutarate aminotransferase, EC 2.6.1.1, 2.6.1.23
   2-oxoglutarate + 4-hydroxy-L-glutamate(1-) <=> L-glutamate + D-4-hydroxy-2-oxoglutarate  (intracellular)
   Genes: TTC1960

11. D-4-Hydroxy-2-oxoglutarate glyoxylate-lyase, EC 4.1.1.3, 4.1.2.14, 4.1.3.16
   pyruvate + glyoxylate <=> D-4-hydroxy-2-oxoglutarate  (intracellular)
   Genes: TT_P0030

12. D-Aspartate:2-oxoglutarate aminotransferase, EC 2.6.1.21
   4-hydroxy-L-glutamate(1-) + oxaloacetate <=> D-4-hydroxy-2-oxoglutarate + D-aspartate(1-)  (intracellular)
   Genes: TTC1960

13. L-Glutamate:ammonia ligase (ADP-forming), EC 6.3.1.2
   H(+) + L-glutamine zwitterion + ADP + phosphate <=> NH4(+) + ATP + L-glutamate  (intracellular)
   Genes: TTC0965 or MetaCyc_GCAT_975_MONOMER

14. (S)-1-pyrroline-5-carboxylate:NAD+ oxidoreductase, EC 1.5.1.-, 1.5.1.12
   2 H2O + (S)-1-pyrroline-5-carboxylate + NAD(+) <=> H(+) + NADH(2-) + L-glutamate  (intracellular)
   Genes: TTC1213

15. (S)-1-pyrroline-5-carboxylate:NADP+ oxidoreductase, EC 1.5.1.12
   2 H2O + (S)-1-pyrroline-5-carboxylate + NADP(+) <=> H(+) + NADPH + L-glutamate  (intracellular)
   Genes: TTC1213 or MetaCyc_GCAT_1228_MONOMER or MetaCyc_GCAT_1229_MONOMER

16. acetyl-CoA:L-glutamate N-acetyltransferase, EC 2.1.4.1, 2.3.1.1
   H(+) + CoA + N-acetyl-L-glutamate(2-) <=> acetyl-CoA(4-) + L-glutamate  (intracellular)
   Genes: TTC0835 or TTC1703 or MetaCyc_GCAT_848_MONOMER or MetaCyc_GCAT_1736_MONOMER

17. L-Glutamate 5-semialdehyde:NAD+ oxidoreductase, EC 1.5.1.12
   H2O + L-glutamic 5-semialdehyde zwitterion + NAD(+) <=> 2 H(+) + NADH(2-) + L-glutamate  (intracellular)
   Genes: TTC1213

18. ATP:L-glutamate 5-phosphotransferase, EC 2.7.2.11
   ATP + L-glutamate <=> L-gamma-glutamyl phosphate(2-) + ADP  (intracellular)
   Genes: TTC1563 or MetaCyc_GCAT_1589_MONOMER

19. L-glutamate-5-semialdehyde:NADP+ 5-oxidoreductase (phosphorylating), EC 1.2.1.41
   H(+) + L-gamma-glutamyl phosphate(2-) + NADPH <=> L-glutamic 5-semialdehyde zwitterion + NADP(+) + phosphate  (intracellular)
   Genes: TTC1564 or MetaCyc_GCAT_1590_MONOMER

20. R03314
   H(+) + H2O + (S)-1-pyrroline-5-carboxylate <=> L-glutamic 5-semialdehyde zwitterion  (intracellular)

21. L-Ornithine:2-oxo-acid aminotransferase, EC 2.6.1.13
   L-ornithinium(1+) + 2-oxoglutarate <=> L-glutamic 5-semialdehyde zwitterion + L-glutamate  (intracellular)

22. putrescine:2-oxoglutarate aminotransferase, EC 2.6.1.29, 2.6.1.82
   putrescine + 2-oxoglutarate <=> 4-ammoniobutanal + L-glutamate  (intracellular)
   Genes: TTC0553

23. 4-Aminobutyraldehyde:NAD+ oxidoreductase, EC 1.2.1.3
   H2O + 4-ammoniobutanal + NADP(+) <=> 2 H(+) + 4-aminobutanoate + NADPH  (intracellular)
   Genes: TTC0513

24. 4-aminobutanal:NAD+ 1-oxidoreductase, EC 1.2.1.-, 1.2.1.19, 1.2.1.3
   H2O + 4-ammoniobutanal + NAD(+) <=> 2 H(+) + NADH(2-) + 4-aminobutanoate  (intracellular)
   Genes: TTC0513

25. L-Proline:NAD+ 5-oxidoreductase, EC 1.5.1.2, 1.5.99.8
   H(+) + H(+) + NADH(2-) + (S)-1-pyrroline-5-carboxylate <=> L-proline + NAD(+)  (intracellular)
   Genes: TTC0500 or TTC1214

26. trans-4-Hydroxy-L-proline:NAD+ 5-oxidoreductase, EC 1.5.1.12, 1.5.1.2
   H(+) + H(+) + NADH(2-) + 1-pyrroline-3-hydroxy-5-carboxylate <=> NAD(+) + trans-4-hydroxy-L-proline zwitterion  (intracellular)
   Genes: TTC0500

27. trans-4-Hydroxy-L-proline:NADP+ 5-oxidoreductase, EC 1.5.1.12, 1.5.1.2
   H(+) + H(+) + NADPH + 1-pyrroline-3-hydroxy-5-carboxylate <=> NADP(+) + trans-4-hydroxy-L-proline zwitterion  (intracellular)
   Genes: TTC0500

28. trans-4-Hydroxy-L-proline:(acceptor) oxidoreductase, EC 1.5.-.-, 1.5.1.12, 1.5.99.8
   H(+) + FADH2 + 1-pyrroline-3-hydroxy-5-carboxylate <=> trans-4-hydroxy-L-proline zwitterion + FAD  (intracellular)
   Genes: TTC0500

29. L-Proline:NADP+ 5-oxidoreductase, EC 1.5.1.2
   2 H(+) + (S)-1-pyrroline-5-carboxylate + NADPH <=> L-proline + NADP(+)  (intracellular)
   Genes: TTC0500 or TTC1214 or MetaCyc_GCAT_511_MONOMER

30. L-1-Pyrroline-3-hydroxy-5-carboxylate:NADP+ oxidoreductase, EC 1.5.1.12
   2 H2O + NADP(+) + 1-pyrroline-3-hydroxy-5-carboxylate <=> H(+) + 4-hydroxy-L-glutamate(1-) + NADPH  (intracellular)
   Genes: TTC1213

31. L-1-Pyrroline-3-hydroxy-5-carboxylate:NAD+ oxidoreductase, EC 1.5.1.-, 1.5.1.12
   2 H2O + NAD(+) + 1-pyrroline-3-hydroxy-5-carboxylate <=> H(+) + NADH(2-) + 4-hydroxy-L-glutamate(1-)  (intracellular)
   Genes: TTC1213 or MetaCyc_GCAT_1228_MONOMER or MetaCyc_GCAT_1229_MONOMER

32. L-erythro-4-Hydroxyglutamate:NAD+ oxidoreductase, EC 1.5.1.12, 1.5.99.8
   H2O + L-4-hydroxyglutamate semialdehyde + NAD(+) <=> 2 H(+) + NADH(2-) + 4-hydroxy-L-glutamate(1-)  (intracellular)
   Genes: TTC1213 or TTC1214

33. N4-Acetylaminobutanal:NAD+ oxidoreductase, EC 1.2.1.3
   2 H(+) + NADH(2-) + 4-acetamidobutanoate <=> 4-acetamidobutanal + H2O + NAD(+)  (intracellular)
   Genes: TTC0513 or MetaCyc_GCAT_617_MONOMER or MetaCyc_GCAT_525_MONOMER

34. N-succinyl-L-glutamate 5-semialdehyde:NAD+ oxidoreductase, EC 1.2.1.71
   2 H(+) + NADH(2-) + N-(3-carboxylatopropanoyl)-L-glutamate(3-) <=> N-succinyl-L-glutamic 5-semialdehyde(2-) + H2O + NAD(+)  (intracellular)
   Genes: MetaCyc_GCAT_617_MONOMER

35. L-proline:(acceptor) oxidoreductase, EC 1.5.99.8
   H(+) + AH2 + (S)-1-pyrroline-5-carboxylate <=> L-proline + an oxidized electron acceptor  (intracellular)
   Genes: TTC1214 or TTC0500

36. R00135, EC 3.4.11.5
   H2O + a peptide <=> L-proline + a peptide  (intracellular)
   Genes: TTC1457

37. L-Glutamine amidohydrolase, EC 1.4.1.13, 1.4.7.1, 3.5.1.2, 3.5.1.38, 4.3.3.6, 6.3.5.4, 6.3.5.5
   H2O + L-glutamine zwitterion <=> NH4(+) + L-glutamate  (intracellular)
   Genes: TTC0965 or MetaCyc_GCAT_361_MONOMER or MetaCyc_GCAT_251_MONOMER or MetaCyc_GCAT_291_MONOMER or MetaCyc_GCAT_1117_MONOMER or MetaCyc_GCAT_1739_MONOMER

38. 4-Guanidinobutanamide amidohydrolase, EC 3.5.1.4
   H2O + 4-guanidiniumylbutanamide(1+) <=> 4-guanidinobutanoic acid zwitterion + NH4(+)  (intracellular)
   Genes: MetaCyc_GCAT_1466_MONOMER

39. urea-1-carboxylate amidohydrolase, EC 3.5.1.54
   3 H(+) + urea-1-carboxylate + H2O <=> 2 CO(2) + 2 NH4(+)  (intracellular)
   Genes: MetaCyc_GCAT_637_MONOMER

40. S-adenosyl-L-methionine carboxy-lyase [(5-deoxy-5-adenosyl)(3-aminopropyl)methylsulfonium-forming], EC 4.1.1.50
   H(+) + S-adenosyl-L-methionine <=> CO(2) + S-adenosylmethioninaminium  (intracellular)
   Genes: TTC0473 or TTC1093 or MetaCyc_GCAT_483_MONOMER or MetaCyc_GCAT_1105_MONOMER

41. S-adenosylmethioninamine:putrescine 3-aminopropyltransferase, EC 2.5.1.16
   H(+) + spermidine(3+) + 5'-S-methyl-5'-thioadenosine <=> putrescine + S-adenosylmethioninaminium  (intracellular)
   Genes: TTC0472 or MetaCyc_GCAT_482_MONOMER

42. S-adenosylmethioninamine:spermidine 3-aminopropyltransferase, EC 2.5.1.16, 2.5.1.22
   H(+) + 5'-S-methyl-5'-thioadenosine + spermine(4+) <=> spermidine(3+) + S-adenosylmethioninaminium  (intracellular)
   Genes: TTC0472 or MetaCyc_GCAT_482_MONOMER

43. Agmatine amidinohydrolase, EC 3.5.3.11
   H2O + agmatinium(2+) <=> urea + putrescine  (intracellular)
   Genes: TTC0764 or MetaCyc_GCAT_776_MONOMER

44. L-arginine carboxy-lyase (agmatine-forming), EC 4.1.1.19
   H(+) + L-argininium(1+) <=> CO(2) + agmatinium(2+)  (intracellular)
   Genes: TTC1277 or MetaCyc_GCAT_1292_MONOMER

45. ATP:carbamate phosphotransferase, EC 2.7.2.2
   2 H(+) + carbamoyl phosphate(2-) + ADP <=> CO(2) + NH4(+) + ATP  (intracellular)

46. N2-Acetyl-L-ornithine amidohydrolase, EC 3.5.1.14, 3.5.1.16
   H2O + N(2)-acetyl-L-ornithine zwitterion <=> L-ornithinium(1+) + acetate  (intracellular)
   Genes: TTC0835 or MetaCyc_GCAT_1481_MONOMER

47. ATP:N-acetyl-L-glutamate 5-phosphotransferase, EC 2.7.2.8
   ATP + N-acetyl-L-glutamate(2-) <=> N-acetyl-L-gamma-glutamyl phosphate(3-) + ADP  (intracellular)
   Genes: TTC1541 or TTC1586 or MetaCyc_GCAT_1563_MONOMER or MetaCyc_GCAT_1612_MONOMER

Genes: TTC1701, MetaCyc_GCAT_1734_MONOMER, TTC1702, MetaCyc_GCAT_1735_MONOMER, TTC1211, TTC1212, TTC1104, TTC1960, MetaCyc_GCAT_1226_MONOMER, MetaCyc_GCAT_1227_MONOMER, MetaCyc_GCAT_1117_MONOMER, TTC0965, MetaCyc_GCAT_975_MONOMER, TTC1213, MetaCyc_GCAT_1228_MONOMER, MetaCyc_GCAT_1229_MONOMER, TTC0472, MetaCyc_GCAT_482_MONOMER, TTC0473, TTC1093, MetaCyc_GCAT_483_MONOMER, MetaCyc_GCAT_1105_MONOMER, TTC0838, MetaCyc_GCAT_851_MONOMER, TTC1132, MetaCyc_GCAT_1145_MONOMER, TTC0835, TTC1703, MetaCyc_GCAT_848_MONOMER, MetaCyc_GCAT_1736_MONOMER, TTC1541, TTC1586, MetaCyc_GCAT_1563_MONOMER, MetaCyc_GCAT_1612_MONOMER, TTC0836, TTC1542, MetaCyc_GCAT_849_MONOMER, MetaCyc_GCAT_1564_MONOMER, TTC1393, MetaCyc_GCAT_1411_MONOMER, TTC0500, TTC1214, MetaCyc_GCAT_511_MONOMER, TTC1457, TT_P0030, TTC1277, MetaCyc_GCAT_1292_MONOMER, TTC0764, MetaCyc_GCAT_776_MONOMER, TTC1563, MetaCyc_GCAT_1589_MONOMER, TTC1564, MetaCyc_GCAT_1590_MONOMER, TTC0553, TTC0513, MetaCyc_GCAT_617_MONOMER, MetaCyc_GCAT_525_MONOMER, MetaCyc_GCAT_361_MONOMER, MetaCyc_GCAT_251_MONOMER, MetaCyc_GCAT_291_MONOMER, MetaCyc_GCAT_1739_MONOMER, MetaCyc_GCAT_1481_MONOMER, MetaCyc_GCAT_1466_MONOMER, MetaCyc_GCAT_637_MONOMER